Vitamin B2 metabolism in Prevotella oris C735
Subsystem of AGORA2 Prevotella oris C735, a genome-scale metabolic model of Prevotella oris C735, version 2.01. It holds 10 reactions and 11 genes.
Reactions are grouped by the subsystem they have in other AGORA2 strains.

1. 3,4-Dihydroxy-2-butanone-4-phosphate synthase, EC 4.1.99.12
   D-ribulose 5-phosphate(2-) -> 3,4-dihydroxy-2-butanone 4-phosphate + Formate + proton  (cytoplasm)
   Genes: HMPREF0665_RS04390 and HMPREF0665_RS04390

2. riboflavin synthase, EC 2.5.1.9
   4-(1-D-Ribitylamino)-5-aminouracil + 3,4-dihydroxy-2-butanone 4-phosphate -> 6,7-Dimethyl-8-(1-D-ribityl)lumazine + 2 Water + hydrogenphosphate  (cytoplasm)
   Genes: HMPREF0665_RS03280

3. riboflavin synthase, EC 2.5.1.9
   2 6,7-Dimethyl-8-(1-D-ribityl)lumazine -> 4-(1-D-Ribitylamino)-5-aminouracil + Riboflavin  (cytoplasm)
   Genes: HMPREF0665_RS02575

4. Riboflavin Kinase, EC 2.7.1.26
   ATP + Riboflavin -> ADP + FMN + proton  (cytoplasm)
   Genes: HMPREF0665_RS14035 and HMPREF0665_RS14035

5. FMN Adenylyltransferase, EC 2.7.7.2
   ATP + FMN + proton -> Flavin adenine dinucleotide oxidized + Diphosphate  (cytoplasm)
   Genes: HMPREF0665_RS14035 and HMPREF0665_RS14035

6. GTP cyclohydrolase II, EC 3.5.4.25
   GTP + 3 Water -> 2,5-Diamino-6-hydroxy-4-(5-phosphoribosylamino)-pyrimidine + Formate + 2 proton + Diphosphate  (cytoplasm)
   Genes: HMPREF0665_RS04390

7. diaminohydroxyphosphoribosylaminopyrimidine deaminase, EC 3.5.4.26
   2,5-Diamino-6-hydroxy-4-(5-phosphoribosylamino)-pyrimidine + Water + proton -> 5-Amino-6-(5-phosphoribosylamino)uracil + Ammonium  (cytoplasm)
   Genes: HMPREF0665_RS14245 and HMPREF0665_RS14245

8. 5-amino-6-(5-phosphoribosylamino)uracil reductase, EC 1.1.1.193
   5-Amino-6-(5-phosphoribosylamino)uracil + proton + Nicotinamide adenine dinucleotide phosphate - reduced -> 5-Amino-6-(5-phosphoribitylamino)uracil + Nicotinamide adenine dinucleotide phosphate  (cytoplasm)
   Genes: HMPREF0665_RS14245

9. GTP diphosphokinase, EC 2.7.6.5
   ATP + GTP -> AMP + Guanosine 3-diphosphate 5-triphosphate + proton  (cytoplasm)
   Genes: HMPREF0665_RS11685 or HMPREF0665_RS07260

10. 5-Nucleotidase (dTMP), EC 3.1.3.35, 3.1.3.5, 3.1.3.89
   Water + NMN -> hydrogenphosphate + N-Ribosylnicotinamide  (cytoplasm)
   Genes: HMPREF0665_RS04315 or HMPREF0665_RS01850 or HMPREF0665_RS01380 or HMPREF0665_RS04320